A KEGG organism pathway
Organism: Anguilla rostrata (American eel) (Eukaryotes > Animals > Fishes > other Teleostei)
Projected from a reference pathway through KEGG orthologs, so not all of it need apply to this organism.

## Reaction sequence 1
1. Glycine => 5-Aminolevulinate. Succinyl-CoA + Glycine <=> 5-Aminolevulinate + CoA + CO2 (R00830, EC 2.3.1.37). Catalysed by 5-aminolevulinate synthase: alas2 (135234725), 135235119, alas1 (135238012).
2. 5-Aminolevulinate => Porphobilinogen. 2 5-Aminolevulinate <=> Porphobilinogen + 2 H2O (R00036, EC 4.2.1.24). Catalysed by porphobilinogen synthase: alad (135240067).
3. Porphobilinogen => Hydroxymethylbilane. 4 Porphobilinogen + H2O <=> Hydroxymethylbilane + 4 Ammonia (R00084, EC 2.5.1.61). Catalysed by hydroxymethylbilane synthase: 135235600, hmbsa (135263197).
4. Hydroxymethylbilane => Uroporphyrinogen III. Hydroxymethylbilane <=> Uroporphyrinogen III + H2O (R03165, EC 4.2.1.75). Catalysed by uroporphyrinogen-III synthase: uros (135247366).
5. Uroporphyrinogen III => Coproporphyrinogen III. Uroporphyrinogen III <=> Coproporphyrinogen III + 4 CO2 (R03197, EC 4.1.1.37). Catalysed by uroporphyrinogen decarboxylase: urod (135258304).
6. Coproporphyrinogen III => Protoporphyrinogen IX. Coproporphyrinogen III + Oxygen <=> Protoporphyrinogen IX + 2 CO2 + 2 H2O (R03220, EC 1.3.3.3). Catalysed by coproporphyrinogen III oxidase: cpox (135240587).
7. Protoporphyrinogen IX => Protoporphyrin. Protoporphyrinogen IX + 3 Oxygen <=> Protoporphyrin + 3 Hydrogen peroxide (R03222, EC 1.3.3.4). Catalysed by protoporphyrinogen/coproporphyrinogen III oxidase: ppox (135237736).
8. Protoporphyrin => Heme. Protoporphyrin + Fe2+ <=> Heme + 2 H+ (R00310, EC 4.98.1.1). Catalysed by protoporphyrin/coproporphyrin ferrochelatase: fech (135239635).

## Reaction sequence 2 (genes listed for only part of it)
1. 4-Hydroxybenzoate + all-trans-Polyprenyl diphosphate => 4-Hydroxy-3-polyprenylbenzoate. all-trans-Polyprenyl diphosphate + 4-Hydroxybenzoate <=> 4-Hydroxy-3-polyprenylbenzoate + Diphosphate (R05000, EC 2.5.1.39). Catalysed by 4-hydroxybenzoate polyprenyltransferase: coq2 (135233656).
2. 4-Hydroxy-3-polyprenylbenzoate => 3,4-Dihydroxy-5-polyprenylbenzoate. 4-Hydroxy-3-polyprenylbenzoate + 2 Reduced [2Fe-2S] ferredoxin + Oxygen + 2 H+ <=> 3,4-Dihydroxy-5-polyprenylbenzoate + 2 Oxidized [2Fe-2S] ferredoxin + H2O (R08770, EC 1.14.15.45). Catalysed by 4-hydroxy-3-polyprenylbenzoate 5-hydroxylase / 2-methoxy-6-polyprenylphenol 4-hydroxylase: coq6 (135251367).
3. 3,4-Dihydroxy-5-polyprenylbenzoate => 3-Methoxy-4-hydroxy-5-polyprenylbenzoate. 3,4-Dihydroxy-5-polyprenylbenzoate + S-Adenosyl-L-methionine <=> 3-Methoxy-4-hydroxy-5-polyprenylbenzoate + S-Adenosyl-L-homocysteine (R08771, EC 2.1.1.114). Catalysed by polyprenyldihydroxybenzoate methyltransferase / 3-demethylubiquinol 3-O-methyltransferase: coq3 (135258751).
4. 3-Methoxy-4-hydroxy-5-polyprenylbenzoate => 2-Polyprenyl-6-methoxyphenol. 3-Methoxy-4-hydroxy-5-polyprenylbenzoate <=> 2-Polyprenyl-6-methoxyphenol + CO2 (R08772, EC 4.1.1.130). Catalysed by 4-hydroxy-3-methoxy-5-polyprenylbenzoate decarboxylase: coq4 (135240068).
5. 2-Polyprenyl-6-methoxyphenol => 2-Methoxy-6-all-trans-polyprenyl-1,4-benzoquinol. 2-Polyprenyl-6-methoxyphenol + 2 Reduced [2Fe-2S] ferredoxin + Oxygen + 2 H+ <=> 2-Methoxy-6-all-trans-polyprenyl-1,4-benzoquinol + 2 Oxidized [2Fe-2S] ferredoxin + H2O (R13426, EC 1.14.15.46). Catalysed by 4-hydroxy-3-polyprenylbenzoate 5-hydroxylase / 2-methoxy-6-polyprenylphenol 4-hydroxylase: coq6.
6. 2-Methoxy-6-all-trans-polyprenyl-1,4-benzoquinol => 5-Methoxy-2-methyl-3-(all-trans-polyprenyl)benzene-1,4-diol. S-Adenosyl-L-methionine + 2-Methoxy-6-all-trans-polyprenyl-1,4-benzoquinol <=> S-Adenosyl-L-homocysteine + 5-Methoxy-2-methyl-3-(all-trans-polyprenyl)benzene-1,4-diol (R09737, EC 2.1.1.201). Catalysed by 2-methoxy-6-polyprenyl-1,4-benzoquinol methylase: coq5 (135264813).
7. 5-Methoxy-2-methyl-3-(all-trans-polyprenyl)benzene-1,4-diol => 2-Polyprenyl-3-methyl-6-methoxy-1,4-benzoquinone. Reaction R13456. No gene is listed for this step.
8. 2-Polyprenyl-3-methyl-6-methoxy-1,4-benzoquinone => 2-Polyprenyl-3-methyl-5-hydroxy-6-methoxy-1,4-benzoquinone. 2-Polyprenyl-3-methyl-6-methoxy-1,4-benzoquinone + NADH + Oxygen <=> 2-Polyprenyl-3-methyl-5-hydroxy-6-methoxy-1,4-benzoquinone + NAD+ + H2O (R13408, EC 1.14.13.253). Catalysed by 3-demethoxyubiquinone 3-hydroxylase (NADH): coq7 (135243652).
9. 2-Polyprenyl-3-methyl-5-hydroxy-6-methoxy-1,4-benzoquinone => Ubiquinone. 2-Polyprenyl-3-methyl-5-hydroxy-6-methoxy-1,4-benzoquinone + S-Adenosyl-L-methionine <=> Ubiquinone + S-Adenosyl-L-homocysteine (R08781, EC 2.1.1.64). Catalysed by polyprenyldihydroxybenzoate methyltransferase / 3-demethylubiquinol 3-O-methyltransferase: coq3.

## Reaction sequence 3 (genes listed for only part of it)
1. L-Tryptophan => L-Formylkynurenine. L-Tryptophan + Oxygen <=> L-Formylkynurenine (R00678, EC 1.13.11.52). Catalysed by indoleamine 2,3-dioxygenase: 135239659, ido1 (135261269).
2. L-Formylkynurenine => L-Kynurenine. Reaction R01959. No gene is listed for this step.
3. L-Kynurenine => 3-Hydroxy-L-kynurenine. L-Kynurenine + Oxygen + NADPH + H+ <=> 3-Hydroxy-L-kynurenine + NADP+ + H2O (R01960, EC 1.14.13.9). Catalysed by kynurenine 3-monooxygenase: 135245181.
4. 3-Hydroxy-L-kynurenine => 3-Hydroxyanthranilate. 3-Hydroxy-L-kynurenine + H2O <=> 3-Hydroxyanthranilate + L-Alanine (R02668, EC 3.7.1.3). Catalysed by kynureninase: kynu (135250414).
5. 3-Hydroxyanthranilate => 2-Amino-3-carboxymuconate semialdehyde. 3-Hydroxyanthranilate + Oxygen <=> 2-Amino-3-carboxymuconate semialdehyde (R02665, EC 1.13.11.6). Catalysed by 3-hydroxyanthranilate 3,4-dioxygenase: haao (135245271).
6. 2-Amino-3-carboxymuconate semialdehyde => Quinolinate. Quinolinate + H2O <=> 2-Amino-3-carboxymuconate semialdehyde (R04293). Non-enzymatic.
7. Quinolinate => Nicotinate D-ribonucleotide. Nicotinate D-ribonucleotide + Diphosphate + CO2 <=> Quinolinate + 5-Phospho-alpha-D-ribose 1-diphosphate (R03348, EC 2.4.2.19). Catalysed by nicotinate-nucleotide pyrophosphorylase (carboxylating): 135247713.
8. Nicotinate D-ribonucleotide => Deamino-NAD+. ATP + Nicotinate D-ribonucleotide <=> Diphosphate + Deamino-NAD+ (R03005, EC 2.7.7.1, 2.7.7.18). Catalysed by nicotinamide mononucleotide adenylyltransferase: nmnat1 (135238441), nmnat3 (135256468), nmnat2 (135256530).
9. Deamino-NAD+ => NAD+. ATP + Deamino-NAD+ + L-Glutamine + H2O <=> AMP + Diphosphate + NAD+ + L-Glutamate (R00257, EC 6.3.5.1). Catalysed by NAD+ synthase (glutamine-hydrolysing): nadsyn1 (135242419).

## Reaction sequence 4
1. IMP => N6-(1,2-Dicarboxyethyl)-AMP. GTP + IMP + L-Aspartate <=> GDP + Orthophosphate + N6-(1,2-Dicarboxyethyl)-AMP (R01135, EC 6.3.4.4). Catalysed by adenylosuccinate synthase: 135244900.
2. N6-(1,2-Dicarboxyethyl)-AMP => AMP. N6-(1,2-Dicarboxyethyl)-AMP <=> Fumarate + AMP (R01083, EC 4.3.2.2). Catalysed by adenylosuccinate lyase: adsl (135243355).
3. AMP => ADP. ATP + AMP <=> 2 ADP (R00127, EC 2.7.4.3). Catalysed by adenylate kinase: 135265190; adenylate kinase: ak6 (135233169); adenylate/nucleoside-diphosphate kinase: ak9 (135257585). Alternatively: Nucleoside triphosphate + AMP <=> NDP + ADP (R00333, EC 2.7.4.10). Catalysed by nucleoside-triphosphate--adenylate kinase: ak3 (135239953).
4. ADP => ATP. ATP + NDP <=> ADP + Nucleoside triphosphate (R00331, EC 2.7.4.6). Catalysed by adenylate/nucleoside-diphosphate kinase: ak9.

## Reaction sequence 5
1. UMP <=> UDP. ATP + UMP <=> ADP + UDP (R00158, EC 2.7.4.14). Catalysed by UMP-CMP kinase: 135252414, cmpk1 (135256503).
2. UDP <=> UTP. ATP + UDP <=> ADP + UTP (R00156, EC 2.7.4.6). Catalysed by adenylate/nucleoside-diphosphate kinase: ak9.
3. UTP => CTP. ATP + UTP + Ammonia <=> ADP + Orthophosphate + CTP (R00571, EC 6.3.4.2). Catalysed by CTP synthase: ctps1b (135258454). Alternatively: ATP + UTP + L-Glutamine + H2O <=> ADP + Orthophosphate + CTP + L-Glutamate (R00573, EC 6.3.4.2). Catalysed by CTP synthase: ctps1b.
4. CTP <=> CDP. ATP + CDP <=> ADP + CTP (R00570, EC 2.7.4.6). Catalysed by adenylate/nucleoside-diphosphate kinase: ak9.

## Reaction sequence 6
1. Pantothenate => D-4'-Phosphopantothenate. ATP + Pantothenate <=> ADP + D-4'-Phosphopantothenate (R03018, EC 2.7.1.33). Catalysed by type II pantothenate kinase: pank2 (135254752).
2. D-4'-Phosphopantothenate => (R)-4'-Phosphopantothenoyl-L-cysteine. ATP + D-4'-Phosphopantothenate + L-Cysteine <=> AMP + Diphosphate + (R)-4'-Phosphopantothenoyl-L-cysteine (R04230, EC 6.3.2.51). Catalysed by phosphopantothenate---cysteine ligase (ATP): ppcs (135238239).
3. (R)-4'-Phosphopantothenoyl-L-cysteine => Pantetheine 4'-phosphate. (R)-4'-Phosphopantothenoyl-L-cysteine <=> Pantetheine 4'-phosphate + CO2 (R03269, EC 4.1.1.36). Catalysed by phosphopantothenoylcysteine decarboxylase: ppcdc (135242575).
4. Pantetheine 4'-phosphate => Dephospho-CoA. ATP + Pantetheine 4'-phosphate <=> Diphosphate + Dephospho-CoA (R03035, EC 2.7.7.3). Catalysed by phosphopantetheine adenylyltransferase / dephospho-CoA kinase: coasy (135247760).
5. Dephospho-CoA => CoA. ATP + Dephospho-CoA <=> ADP + CoA (R00130, EC 2.7.1.24). Catalysed by dephospho-CoA kinase: dcakd (135247764); phosphopantetheine adenylyltransferase / dephospho-CoA kinase: coasy.

## Reaction sequence 7
1. GTP => (8S)-3',8-Cyclo-7,8-dihydroguanosine 5'-triphosphate. GTP + S-Adenosyl-L-methionine + Reduced acceptor <=> (8S)-3',8-Cyclo-7,8-dihydroguanosine 5'-triphosphate + 5'-Deoxyadenosine + L-Methionine + Acceptor (R09394, EC 4.1.99.22). Catalysed by GTP 3',8-cyclase / cyclic pyranopterin monophosphate synthase: mocs1 (135239046), 135239354.
2. (8S)-3',8-Cyclo-7,8-dihydroguanosine 5'-triphosphate => Precursor Z. (8S)-3',8-Cyclo-7,8-dihydroguanosine 5'-triphosphate + H2O <=> Precursor Z + Diphosphate (R11372, EC 4.6.1.17). Catalysed by GTP 3',8-cyclase / cyclic pyranopterin monophosphate synthase: mocs1, 135239354.
3. Precursor Z => Molybdopterin. Precursor Z + 2 Thiocarboxy-[sulfur-carrier protein] <=> Molybdopterin + 2 Sulfur-carrier protein (R09395, EC 2.8.1.12). Catalysed by molybdopterin synthase catalytic subunit: 135238892.
4. Molybdopterin => Adenylated molybdopterin. ATP + Molybdopterin <=> Diphosphate + Adenylated molybdopterin (R09726, EC 2.7.7.75). Catalysed by gephyrin: gphna (135253337), 135257863.
5. Adenylated molybdopterin => Molybdoenzyme molybdenum cofactor. Adenylated molybdopterin + Molybdate <=> Molybdoenzyme molybdenum cofactor + AMP + H2O (R09735, EC 2.10.1.1). Catalysed by gephyrin: gphna, 135257863.

## Reaction sequence 8
1. Tetrahydrofolate => 5,10-Methylenetetrahydrofolate. 5,10-Methylenetetrahydrofolate + Glycine + H2O <=> Tetrahydrofolate + L-Serine (R00945, EC 2.1.2.1). Catalysed by glycine hydroxymethyltransferase: shmt2 (135237477), shmt1 (135243360).
2. 5,10-Methylenetetrahydrofolate <=> 5,10-Methenyltetrahydrofolate. 5,10-Methylenetetrahydrofolate + NADP+ <=> 5,10-Methenyltetrahydrofolate + NADPH (R01220, EC 1.5.1.5). Catalysed by methylenetetrahydrofolate dehydrogenase (NADP+) / methenyltetrahydrofolate cyclohydrolase / formyltetrahydrofolate synthetase: mthfd1b (135249967), 135257122.
3. 5,10-Methenyltetrahydrofolate <=> 10-Formyltetrahydrofolate. 5,10-Methenyltetrahydrofolate + H2O <=> 10-Formyltetrahydrofolate + H+ (R01655, EC 3.5.4.9). Catalysed by methylenetetrahydrofolate dehydrogenase (NADP+) / methenyltetrahydrofolate cyclohydrolase / formyltetrahydrofolate synthetase: mthfd1b, 135257122.
4. 10-Formyltetrahydrofolate => Tetrahydrofolate. Tetrahydrofolate + Formate + ATP <=> ADP + Orthophosphate + 10-Formyltetrahydrofolate (R00943, EC 6.3.4.3). Catalysed by methylenetetrahydrofolate dehydrogenase (NADP+) / methenyltetrahydrofolate cyclohydrolase / formyltetrahydrofolate synthetase: mthfd1b, 135257122; monofunctional C1-tetrahydrofolate synthase, mitochondrial: 135257613.

## Reaction sequence 9
1. Octanoyl-[acp] => [Glycine cleavage system H]-N6-octanoyl-L-lysine. Octanoyl-[acp] + Glycine cleavage system H <=> [Glycine cleavage system H]-N6-octanoyl-L-lysine + Acyl-carrier protein (R12428, EC 2.3.1.181). Catalysed by lipoyl(octanoyl) transferase 2: lipt2 (135263938).
2. [Glycine cleavage system H]-N6-octanoyl-L-lysine => Dihydrolipoylprotein. [Glycine cleavage system H]-N6-octanoyl-L-lysine + [Fe-S] cluster scaffold protein carrying a [4Fe-4S]2+ cluster + 2 S-Adenosyl-L-methionine + 2 Reduced [2Fe-2S] ferredoxin + 8 H+ <=> Dihydrolipoylprotein + [Fe-S] cluster scaffold protein + 2 Hydrogen sulfide + 4 Fe2+ + 2 L-Methionine + 2 5'-Deoxyadenosine + 2 Oxidized [2Fe-2S] ferredoxin (R12424, EC 2.8.1.8). Catalysed by lipoyl synthase: lias (135254619).
3. Dihydrolipoylprotein => Enzyme N6-(dihydrolipoyl)lysine. Dihydrolipoylprotein + Lipoyl-carrier protein E2 <=> Glycine cleavage system H + Enzyme N6-(dihydrolipoyl)lysine (R12432, EC 2.3.1.204). Catalysed by lipoyltransferase 1: lipt1 (135240922).

## Reaction sequence 10
1. L-Glutamate => gamma-L-Glutamyl-L-cysteine. ATP + L-Glutamate + L-Cysteine <=> ADP + Orthophosphate + gamma-L-Glutamyl-L-cysteine (R00894, EC 6.3.2.2). Catalysed by glutamate---cysteine ligase catalytic subunit: gclc (135244609); glutamate---cysteine ligase regulatory subunit: gclm (135253718).
2. gamma-L-Glutamyl-L-cysteine => Glutathione. ATP + gamma-L-Glutamyl-L-cysteine + Glycine <=> ADP + Orthophosphate + Glutathione (R00497, EC 6.3.2.3). Catalysed by glutathione synthase: gss (135234213), 135242947.

## Reaction sequence 11
1. L-Glutamine => Carbamoyl phosphate. 2 ATP + L-Glutamine + HCO3- + H2O <=> 2 ADP + Orthophosphate + L-Glutamate + Carbamoyl phosphate (R00575, EC 6.3.5.5). Catalysed by carbamoyl-phosphate synthase / aspartate carbamoyltransferase / dihydroorotase: cad (135257468).
2. Carbamoyl phosphate => N-Carbamoyl-L-aspartate. Carbamoyl phosphate + L-Aspartate <=> Orthophosphate + N-Carbamoyl-L-aspartate (R01397, EC 2.1.3.2). Catalysed by carbamoyl-phosphate synthase / aspartate carbamoyltransferase / dihydroorotase: cad.
3. N-Carbamoyl-L-aspartate => (S)-Dihydroorotate. (S)-Dihydroorotate + H2O <=> N-Carbamoyl-L-aspartate (R01993, EC 3.5.2.3). Catalysed by carbamoyl-phosphate synthase / aspartate carbamoyltransferase / dihydroorotase: cad.
4. (S)-Dihydroorotate => Orotate. (S)-Dihydroorotate + Quinone <=> Orotate + Hydroquinone (R01868, EC 1.3.5.2). Catalysed by dihydroorotate dehydrogenase: dhodh (135255718).
5. Orotate + 5-Phospho-alpha-D-ribose 1-diphosphate => Orotidine 5'-phosphate. Orotidine 5'-phosphate + Diphosphate <=> Orotate + 5-Phospho-alpha-D-ribose 1-diphosphate (R01870, EC 2.4.2.10). Catalysed by uridine monophosphate synthetase: umps (135250852).
6. Orotidine 5'-phosphate => UMP. Orotidine 5'-phosphate <=> UMP + CO2 (R00965, EC 4.1.1.23). Catalysed by uridine monophosphate synthetase: umps.

## Reaction sequence 12 (genes listed for only part of it)
1. L-Glutamyl-tRNA(Glu) => (S)-4-Amino-5-oxopentanoate. Reaction R04109. No gene is listed for this step.
2. (S)-4-Amino-5-oxopentanoate => 5-Aminolevulinate. Reaction R02272. No gene is listed for this step.
3. 5-Aminolevulinate => Porphobilinogen. Reaction R00036 (alad), as in step 2 of reaction sequence 1.
4. Porphobilinogen => Hydroxymethylbilane. Reaction R00084 (135235600, hmbsa), as in step 3 of reaction sequence 1.
5. Hydroxymethylbilane => Uroporphyrinogen III. Reaction R03165 (uros), as in step 4 of reaction sequence 1.
6. Uroporphyrinogen III => Coproporphyrinogen III. Reaction R03197 (urod), as in step 5 of reaction sequence 1.
7. Coproporphyrinogen III => Coproporphyrin III. Coproporphyrinogen III + 3 Oxygen <=> Coproporphyrin III + 3 Hydrogen peroxide (R04178, EC 1.3.3.15). Catalysed by protoporphyrinogen/coproporphyrinogen III oxidase: ppox.
8. Coproporphyrin III => Fe-coproporphyrin III. Fe-coproporphyrin III + 2 H+ <=> Coproporphyrin III + Fe2+ (R11329, EC 4.99.1.9). Catalysed by protoporphyrin/coproporphyrin ferrochelatase: fech.
9. Fe-coproporphyrin III => Heme. Reaction R11522. No gene is listed for this step.

## Reaction sequence 13 (genes listed for only part of it)
1. D-Glucose 1-phosphate => UDP-glucose. UTP + D-Glucose 1-phosphate <=> Diphosphate + UDP-glucose (R00289, EC 2.7.7.9). Catalysed by UTP--glucose-1-phosphate uridylyltransferase: 135244182, ugp2b (135245274).
2. UDP-glucose => UDP-glucuronate. Reaction R00286. No gene is listed for this step.
3. UDP-glucuronate => beta-D-Glucuronoside. UDP-glucuronate + ROH <=> UDP + beta-D-Glucuronoside (R01383, EC 2.4.1.17). Catalysed by glucuronosyltransferase: 135241961, 135241963.
4. beta-D-Glucuronoside => D-Glucuronate. H2O + beta-D-Glucuronoside <=> D-Glucuronate + Alcohol (R01478, EC 3.2.1.31). Catalysed by beta-glucuronidase: gusb (135263820).
5. D-Glucuronate => L-Gulonate. L-Gulonate + NADP+ <=> D-Glucuronate + NADPH + H+ (R01481, EC 1.1.1.2). Catalysed by alcohol dehydrogenase (NADP+): akr1a1a (135233316), akr1a1b (135253840).
6. L-Gulonate => L-Gulono-1,4-lactone. L-Gulono-1,4-lactone + H2O <=> L-Gulonate (R02933, EC 3.1.1.17). Catalysed by gluconolactonase: rgn (135240368).
7. L-Gulono-1,4-lactone => Ascorbate. Reaction R03184 then R00647 or R10053. No gene is listed for this step.

## Reaction sequence 14 (genes listed for only part of it)
1. L-Aspartate => Iminoaspartate. L-Aspartate + NAD+ <=> Iminoaspartate + NADH + H+ (R07410, EC 1.4.1.21). Catalysed by aspartate dehydrogenase: aspdh (135243081). Alternatively: L-Aspartate + NADP+ <=> Iminoaspartate + NADPH + H+ (R07407, EC 1.4.1.21). Catalysed by aspartate dehydrogenase: aspdh.
2. Iminoaspartate => Quinolinate. Reaction R04292. No gene is listed for this step.
3. Quinolinate => Nicotinate D-ribonucleotide. Reaction R03348 (135247713), as in step 7 of reaction sequence 3.
4. Nicotinate D-ribonucleotide => Deamino-NAD+. Reaction R03005 (nmnat1, nmnat3, nmnat2), as in step 8 of reaction sequence 3.
5. Deamino-NAD+ => NAD+. Reaction R00257 (nadsyn1), as in step 9 of reaction sequence 3.

## Reaction sequence 15
1. Octanoyl-[acp] => [Lipoyl-carrier protein E2]-N6-octanoyl-L-lysine. Octanoyl-[acp] + Lipoyl-carrier protein E2 <=> [Lipoyl-carrier protein E2]-N6-octanoyl-L-lysine + Acyl-carrier protein (R12427, EC 2.3.1.181). Catalysed by lipoyltransferase 1: lipt1.
2. [Lipoyl-carrier protein E2]-N6-octanoyl-L-lysine => Enzyme N6-(dihydrolipoyl)lysine. [Lipoyl-carrier protein E2]-N6-octanoyl-L-lysine + [Fe-S] cluster scaffold protein carrying a [4Fe-4S]2+ cluster + 2 S-Adenosyl-L-methionine + 2 Reduced [2Fe-2S] ferredoxin + 8 H+ <=> Enzyme N6-(dihydrolipoyl)lysine + [Fe-S] cluster scaffold protein + 2 Hydrogen sulfide + 4 Fe2+ + 2 L-Methionine + 2 5'-Deoxyadenosine + 2 Oxidized [2Fe-2S] ferredoxin (R12423, EC 2.8.1.8). Catalysed by lipoyl synthase: lias.
3. From the substrate of step 1: Octanoyl-[acp] => [Glycine cleavage system H]-N6-octanoyl-L-lysine. Reaction R12428 (lipt2), as in step 1 of reaction sequence 9.
4. [Glycine cleavage system H]-N6-octanoyl-L-lysine => Dihydrolipoylprotein. Reaction R12424 (lias), as in step 2 of reaction sequence 9.

## Further reactions
L-Glutamate => L-Glutamyl-tRNA(Glu). tRNA(Glu) + L-Glutamate + ATP <=> L-Glutamyl-tRNA(Glu) + Diphosphate + AMP (R05578, EC 6.1.1.17). Catalysed by glutamyl-tRNA synthetase: ears2 (135248135); bifunctional glutamyl/prolyl-tRNA synthetase: eprs1 (135238434).
Malonyl-[acp] methyl ester => 3-Ketoglutaryl-[acp] methyl ester. Malonyl-[acp] methyl ester + Malonyl-[acyl-carrier protein] <=> 3-Ketoglutaryl-[acp] methyl ester + CO2 + Acyl-carrier protein (R10115, EC 2.3.1.179). Catalysed by 3-oxoacyl-[acyl-carrier-protein] synthase II: oxsm (135262273).
Glutaryl-[acp] methyl ester => 3-Ketopimeloyl-[acp] methyl ester. Glutaryl-[acp] methyl ester + Malonyl-[acyl-carrier protein] <=> 3-Ketopimeloyl-[acp] methyl ester + CO2 + Acyl-carrier protein (R10119, EC 2.3.1.179). Catalysed by 3-oxoacyl-[acyl-carrier-protein] synthase II: oxsm.
Riboflavin => FMN. ATP + Riboflavin <=> ADP + FMN (R00549, EC 2.7.1.26). Catalysed by riboflavin kinase: rfk (135233471), 135239075.
FMN => FAD. ATP + FMN <=> Diphosphate + FAD (R00161, EC 2.7.7.2). Catalysed by FAD synthetase: flad1 (135265038).
Cob(II)yrinate a,c diamide => Adenosyl cobyrinate a,c diamide. 2 ATP + 2 Cob(II)yrinate a,c diamide + [Reduced NADPH---hemoprotein reductase] <=> 2 Triphosphate + 2 Adenosyl cobyrinate a,c diamide + [Oxidized NADPH---hemoprotein reductase] (R12184, EC 2.5.1.17). Catalysed by cob(I)alamin adenosyltransferase: mmab (135264731).
D-Fructose 6-phosphate => D-Mannose 6-phosphate. D-Mannose 6-phosphate <=> D-Fructose 6-phosphate (R00772, EC 5.3.1.8). Catalysed by mannose-6-phosphate isomerase: mpi (135242316).
D-Mannose 6-phosphate <=> D-Mannose 1-phosphate (R01818, EC 5.4.2.8). Catalysed by phosphomannomutase: pmm2 (135248271).
D-Mannose 1-phosphate => GDP-mannose. GTP + D-Mannose 1-phosphate <=> Diphosphate + GDP-mannose (R00885, EC 2.7.7.13). Catalysed by mannose-1-phosphate guanylyltransferase: gmppb (135237669), gmppaa (135250837).
Dihydropteroate => Dihydrofolate. ATP + Dihydropteroate + L-Glutamate <=> ADP + Orthophosphate + Dihydrofolate (R02237, EC 6.3.2.17). Catalysed by folylpolyglutamate synthase: 135233718, fpgs (135238812).
2-Oxo-3-hydroxy-4-phosphobutanoate <=> O-Phospho-4-hydroxy-L-threonine. O-Phospho-4-hydroxy-L-threonine + 2-Oxoglutarate <=> 2-Oxo-3-hydroxy-4-phosphobutanoate + L-Glutamate (R05085, EC 2.6.1.52). Catalysed by phosphoserine aminotransferase: psat1 (135233474).
Pyridoxine phosphate => Pyridoxal phosphate. Pyridoxine phosphate + Oxygen <=> Hydrogen peroxide + Pyridoxal phosphate (R00278, EC 1.4.3.5). Catalysed by pyridoxamine 5'-phosphate oxidase: pnpo (135247661).
Thiamin monophosphate => Thiamine. Thiamin monophosphate + H2O <=> Thiamine + Orthophosphate (R02135, EC 3.1.3.1). Catalysed by alkaline phosphatase: 135235190, 135252208.
Thiamine => Thiamin diphosphate. ATP + Thiamine <=> AMP + Thiamin diphosphate (R00619, EC 2.7.6.2). Catalysed by thiamine pyrophosphokinase: tpk1 (135260686).
L-Valine <=> 3-Methyl-2-oxobutanoic acid. L-Valine + 2-Oxoglutarate <=> 3-Methyl-2-oxobutanoic acid + L-Glutamate (R01214, EC 2.6.1.42). Catalysed by branched-chain amino acid aminotransferase: bcat2 (135243347), 135248019, bcat1 (135259173).
3-Aminopropanal => beta-Alanine. 3-Aminopropanal + NAD+ + H2O <=> beta-Alanine + NADH + H+ (R00904, EC 1.2.1.3). Catalysed by aldehyde dehydrogenase (NAD+): 135235790, aldh16a1 (135243118), 135264143, aldh3a2b (135264144), 135264633.
7,8-Dihydroneopterin 3'-triphosphate => 7,8-Dihydroneopterin. 7,8-Dihydroneopterin 3'-triphosphate + 3 H2O <=> 7,8-Dihydroneopterin + 3 Orthophosphate (R04620, EC 3.1.3.1). Catalysed by alkaline phosphatase: 135235190, 135252208.
Phylloquinol => Vitamin K1 epoxide. Gla protein + Vitamin K1 epoxide + H2O <=> Gla protein precursor + Phylloquinol + CO2 + Oxygen (R05144, EC 4.1.1.90). Catalysed by vitamin K-dependent gamma-carboxylase: ggcx (135239159).
Vitamin K1 epoxide => Phylloquinone. Phylloquinone + Oxidized dithiothreitol + H2O <=> Vitamin K1 epoxide + Dithiothreitol (R03511, EC 1.17.4.4). Catalysed by vitamin-K-epoxide reductase (warfarin-sensitive): 135235785, vkorc1 (135249242), vkorc1l1 (135263821).
Phylloquinone => Phylloquinol. Phylloquinone + NADH + H+ <=> Phylloquinol + NAD+ (R03816, EC 1.6.5.2). Catalysed by NAD(P)H dehydrogenase (quinone): 135241736, nqo1 (135254928).
Heme => Heme O. Heme + H2O + trans,trans-Farnesyl diphosphate <=> Heme O + Diphosphate (R07411, EC 2.5.1.141). Catalysed by heme o synthase: cox10 (135248589).
Heme O => Heme A. Heme O + H2O + 2 Acceptor <=> Heme A + 2 Reduced acceptor (R07412, EC 1.17.99.9). Catalysed by heme a synthase: cox15 (135244388).
GTP => 7,8-Dihydroneopterin 3'-triphosphate. GTP + H2O <=> 7,8-Dihydroneopterin 3'-triphosphate + Formate (R00424, EC 3.5.4.16). Catalysed by GTP cyclohydrolase IA: gch2 (135245155), 135247529, gch1 (135247668).
7,8-Dihydroneopterin 3'-triphosphate => 6-Pyruvoyltetrahydropterin. 7,8-Dihydroneopterin 3'-triphosphate <=> 6-Pyruvoyltetrahydropterin + Triphosphate (R04286, EC 4.2.3.12). Catalysed by 6-pyruvoyltetrahydropterin/6-carboxytetrahydropterin synthase: pts (135248412).
6-Pyruvoyltetrahydropterin => Tetrahydrobiopterin. Tetrahydrobiopterin + 2 NADP+ <=> 6-Pyruvoyltetrahydropterin + 2 NADPH + 2 H+ (R08208, EC 1.1.1.153). Catalysed by sepiapterin reductase: spra (135239655).
Menaquinol => 2,3-Epoxymenaquinone. 2,3-Epoxymenaquinone + Gla protein + H2O <=> Menaquinol + Gla protein precursor + CO2 + Oxygen (R09991, EC 4.1.1.90). Catalysed by vitamin K-dependent gamma-carboxylase: ggcx.
2,3-Epoxymenaquinone => Menaquinone. 2,3-Epoxymenaquinone + Dithiothreitol <=> Menaquinone + Oxidized dithiothreitol + H2O (R09992, EC 1.17.4.4). Catalysed by vitamin-K-epoxide reductase (warfarin-sensitive): 135235785, vkorc1, vkorc1l1.
Menaquinone => Menaquinol. Menaquinone + H+ + NADH <=> Menaquinol + NAD+ (R02964, EC 1.6.5.2). Catalysed by NAD(P)H dehydrogenase (quinone): 135241736, nqo1.
NAD+ => NADP+. ATP + NAD+ <=> ADP + NADP+ (R00104, EC 2.7.1.23). Catalysed by NAD+ kinase: nadka (135235394), nadk2 (135238926), nadkb (135256716).
Tetrahydrofolate <=> THF-L-glutamate. ATP + Tetrahydrofolate + L-Glutamate <=> ADP + Orthophosphate + THF-L-glutamate (R00942, EC 6.3.2.17). Catalysed by folylpolyglutamate synthase: 135233718, fpgs.
Enzyme N6-(dihydrolipoyl)lysine <=> Enzyme N6-(lipoyl)lysine. Enzyme N6-(dihydrolipoyl)lysine + NAD+ <=> Enzyme N6-(lipoyl)lysine + NADH + H+ (R07618, EC 1.8.1.4). Catalysed by dihydrolipoyl dehydrogenase: dldh (135258982).
beta-Carotene => Retinal. beta-Carotene + Oxygen <=> 2 Retinal (R00032, EC 1.13.11.63). Catalysed by beta-carotene 15,15'-dioxygenase: bco1 (135255664), bco1l (135255666).
Pyridoxal <=> Pyridoxal phosphate. Pyridoxal phosphate + H2O <=> Pyridoxal + Orthophosphate (R00173, EC 3.1.3.74). Catalysed by pyridoxal phosphatase: 135233459, pdxp (135239078); pyridoxal phosphate phosphatase PHOSPHO2: phospho2 (135250703).
Nicotinate => Nicotinate D-ribonucleotide. Nicotinate D-ribonucleotide + Diphosphate + ADP + Orthophosphate <=> Nicotinate + 5-Phospho-alpha-D-ribose 1-diphosphate + ATP + H2O + H+ (R01724, EC 6.3.4.21). Catalysed by nicotinate phosphoribosyltransferase: naprt (135254196).
Cob(I)alamin => Cobamide coenzyme. ATP + Cob(I)alamin <=> Triphosphate + Cobamide coenzyme (R01492, EC 2.5.1.17). Catalysed by cob(I)alamin adenosyltransferase: mmab.
Pyridoxine <=> Pyridoxine phosphate. Pyridoxine + Orthophosphate <=> Pyridoxine phosphate + H2O (R01911, EC 3.1.3.74). Catalysed by pyridoxal phosphatase: 135233459, pdxp; pyridoxal phosphate phosphatase PHOSPHO2: phospho2.
Retinol <=> Retinal. Retinol + NAD+ <=> Retinal + NADH + H+ (R02124, EC 1.1.1.105). Catalysed by all-trans-retinol dehydrogenase (NAD+): sdr16c5b (135253541), si:dkey-221h15.4 (135257469), 135260485.
L-Cysteine => [Enzyme]-S-sulfanylcysteine. [Enzyme]-cysteine + L-Cysteine <=> [Enzyme]-S-sulfanylcysteine + L-Alanine (R07460, EC 2.8.1.7). Catalysed by cysteine desulfurase: nfs1 (135238067).
Retinol <=> Retinal. Retinol + NADP+ <=> Retinal + NADPH + H+ (R08379, EC 1.1.1.300). Catalysed by short-chain dehydrogenase/reductase 3: 135233954, dhrs3b (135237532); retinol dehydrogenase 12: si:ch211-107o10.3 (135242686), rdh12 (135244178), si:dkey-73n8.3 (135253636), zgc:112332 (135253638), 135260685, crdh (135261834), 135263859; retinol dehydrogenase 13: 135245077.
THF-polyglutamate <=> THF-polyglutamate. ATP + THF-polyglutamate(n) + L-Glutamate <=> ADP + Orthophosphate + THF-polyglutamate(n+1) (R04241, EC 6.3.2.17). Catalysed by folylpolyglutamate synthase: 135233718, fpgs.
THF-polyglutamate => Tetrahydrofolate. THF-polyglutamate + (n-1) H2O <=> Tetrahydrofolate + (n-1) L-Glutamate (R04242, EC 3.4.19.9). Catalysed by gamma-glutamyl hydrolase: zgc:171566 (135237899).

The pathway described above: Biosynthesis of cofactors - Anguilla rostrata (American eel)
KEGG pathway arot01240
Class: Pathway map

## Modules complete in this genome
Ubiquinone biosynthesis, eukaryotes, 4-hydroxybenzoate + polyprenyl-PP => ubiquinone (M00128)
Adenine ribonucleotide biosynthesis, IMP => ADP,ATP (M00049)
Pyrimidine ribonucleotide biosynthesis, UMP => UDP/UTP,CDP/CTP (M00052)
C1-unit interconversion, eukaryotes (M00141)
Glutathione biosynthesis, glutamate => glutathione (M00118)
Coenzyme A biosynthesis, pantothenate => CoA (M00120)
Heme biosynthesis, animals and fungi, glycine => heme (M00868)
Tetrahydrobiopterin biosynthesis, GTP => BH4 (M00842)
Lipoic acid biosynthesis, eukaryotes, octanoyl-ACP => dihydrolipoyl-H (M00882)
Lipoic acid biosynthesis, animals and bacteria, octanoyl-ACP => dihydrolipoyl-H => dihydrolipoyl-E2 (M00883)
Molybdenum cofactor biosynthesis, GTP => molybdenum cofactor (M00880)
NAD biosynthesis, tryptophan => quinolinate => NAD (M00912)
